Atrazine degradation in Aeromonas dhakensis SSU
Subsystem of AGORA2 Aeromonas dhakensis SSU, a genome-scale metabolic model of Aeromonas dhakensis SSU, version 2.01. It holds 4 reactions and 6 genes.

1. biuret amidohydrolase (BUAMDH)
   Biuret + Water ⇌ Allophanate + Ammonium  (cytosol)
   Genes: WP_005307765.1 or HMPREF1171_RS05880 or HMPREF1171_RS18890 or WP_005300537.1

2. Biuret amidohydrolase (BURTADH)
   Biuret + Water + proton ⇌ Carbon dioxide + Ammonium + Urea  (cytosol)
   Genes: WP_005300537.1 or HMPREF1171_RS18890 or WP_005307765.1 or HMPREF1171_RS05880

3. 4-(Ethylamino)-2-hydroxy-6-(isopropylamino)-1,3,5-triazine ethylaminohydrolase (EAHTZNEAH)
   Water + proton + Hydroxyatrazine ⇌ Ethylamine + N-Isopropylammelide  (cytosol)
   Genes: HMPREF1171_RS19500 or WP_005308067.1

4. 4-(Ethylamino)-2-hydroxy-6-(isopropylamino)-1,3,5-triazine ethylaminohydrolase (ETHAHISATEAH)
   2-Chloro-4-hydroxy-6-amino-1,3,5-triazine + Water ⇌ Hydrochloric Acid + Ammelide  (cytosol)
   Genes: WP_005308067.1 or HMPREF1171_RS19500